One subsystem of Fusarium_vanettenii_77-13-4_GCF_000151355.1-O--120.1550486941573 (zoey-rw/soil_microbe_GEMs), a genome-scale metabolic model of Fusarium vanettenii: 6 reactions and 10 genes.
The model file names no subsystems; reactions are grouped by the subsystem or pathway that their identifiers have in BiGG, VMH, KEGG or MetaCyc, so a group may be only a fragment of its pathway.

- H+ + (S)-methylmalonate semialdehyde + NADH(2-) => (S)-3-hydroxyisobutyrate + NAD(1-) in the mitochondrion. 3-Hydroxy-2-methylpropanoate:NAD+ oxidoreductase (1.1.1.31|1.1.1.35), encoded by XP_003045010.1.
- 4-methyl-2-oxopentanoate + coenzyme A(4-) + NADP(3-) => isovaleryl-CoA(4-) + NADPH(4-) + CO2 in the mitochondrion. 4-methyl-2-oxopentanoate:ferredoxin oxidoreductase (decarboxylating) (1.2.7.7), no gene assigned.
- FAD(3-) + H+ + isovaleryl-CoA(4-) <=> (2E)-3-methylbutenoyl-CoA + FADH2(2-) in the mitochondrion. 3-methylbutanoyl-CoA:electron-transfer flavoprotein 2.3-oxidoreductase (1.3.8.4|1.3.8.7), encoded by XP_003050526.1 or XP_003043717.1.
- (2E)-3-methylbutenoyl-CoA + ATP(4-) + hydrogencarbonate => trans-3-methylglutaconyl-CoA(5-) + ADP(3-) + H+ + phosphate in the mitochondrion. 3-Methylcrotonoyl-CoA:carbon-dioxide ligase (ADP-forming) (6.4.1.4), encoded by XP_003053187.1.
- (S)-3-hydroxy-3-methylglutaryl-CoA <=> trans-3-methylglutaconyl-CoA(5-) + H2O in the mitochondrion. (S)-3-Hydroxy-3-methylglutaryl-CoA hydro-lyase (trans-3-methylglutaconyl-CoA-forming) (4.2.1.18), encoded by XP_003051644.1.
- 4-methyl-2-oxopentanoate + L-glutamate <=> 2-oxoglutarate + L-leucine zwitterion in the mitochondrion. L-Leucine:2-oxoglutarate aminotransferase (2.6.1.6|2.6.1.42|2.6.1.67), encoded by XP_003048431.1 or XP_003049282.1 or XP_003054655.1 or XP_003046768.1 or XP_003049065.1.

Genes: XP_003045010.1, XP_003050526.1, XP_003043717.1, XP_003048431.1, XP_003049282.1, XP_003054655.1, XP_003046768.1, XP_003049065.1, XP_003051644.1, XP_003053187.1

Subsystem: Valine, leucine and isoleucine degradation